Purine metabolism in an organism or community that the file does not name
Subsystem of Model_iCZ946 (Fabian11lrg/CobraPy-Model-Photosynthesis), a genome-scale metabolic model of an organism or community that the file does not name. It holds 105 reactions and 50 genes.

reaction | equation | compartment | EC | gene rule | PMID
ATP:adenylylsulfate 3'-phosphotransferase, chloroplast | Adenosine 5'-phosphosulfate + ATP => ADP + H+ + 3'-Phosphoadenylyl sulfate | chloroplast | 2.7.1.25 | augustus_masked_Scaffold_2722-abinit-gene-0.0 | -
ATP:adenylylsulfate 3'-phosphotransferase, mitochondria | Adenosine 5'-phosphosulfate + ATP => ADP + H+ + 3'-Phosphoadenylyl sulfate | mitochondrion | 2.7.1.25 | augustus_masked_Scaffold_2722-abinit-gene-0.0 | -
adenylate cyclase | ATP => cAMP + Diphosphate | cytoplasm | 4.6.1.1 | - | -
adenosine 3',5'-phosphate 5'-nucleotidohydrolase | cAMP + H2O => AMP + H+ | cytoplasm | 3.1.4.17 | maker_Scaffold_123-augustus-gene-0.216 | -
adenosine kinase, mitochondria | Adenosine + ATP => ADP + AMP + H+ | mitochondrion | 2.7.1.20 | maker_Scaffold_85-augustus-gene-0.54 | -
ADP-apyrase | ADP + H2O => AMP + H+ + Phosphate | cytoplasm | 3.6.1.5 | genemark_Scaffold_651-abinit-gene-0.33 | -
adenylosuccinate synthase, chloroplast | L-Aspartate + GTP + IMP => N6-(1,2-Dicarboxyethyl)-AMP + GDP + 3 H+ + Phosphate | chloroplast | 6.3.4.4 | maker_Scaffold_248-augustus-gene-0.126 | -
dGTP:pyruvate 2-O-phosphotransferase, mitochondria | dGDP + 2 H+ + Phosphoenolpyruvate => dGTP + Pyruvate | mitochondrion | 2.7.1.40 | maker_Scaffold_138-augustus-gene-0.87 | -
AMP-5'-nucleotidase | AMP + H2O => Adenosine + Phosphate | cytoplasm | 3.1.3.5 | maker_Scaffold_336-augustus-gene-0.62 or maker_Scaffold_1250-snap-gene-0.72 | -
adenosine deaminase | Adenosine + H+ + H2O => Inosine + Ammonium | cytoplasm | 3.5.4.4 | maker_Scaffold_1254-snap-gene-0.51 | -
Inosine ribohydrolase | H2O + Inosine => Hypoxanthine + D-Ribose | cytoplasm | 3.2.2.8 | genemark_Scaffold_851-abinit-gene-0.10 | -
hypoxanthine phosphoribosyltransferase | Hypoxanthine + 5-Phospho-alpha-D-ribose 1-diphosphate <=> IMP + Diphosphate | cytoplasm | 2.4.2.8 | augustus_masked_Scaffold_311-abinit-gene-0.9 | -
adenylosuccinate synthase | L-Aspartate + GTP + IMP => N6-(1,2-Dicarboxyethyl)-AMP + GDP + 2 H+ + Phosphate | cytoplasm | 6.3.4.4 | maker_Scaffold_248-augustus-gene-0.126 | -
N6-(1,2-dicarboxyethyl)AMP AMP-lyase (fumarate-forming) | N6-(1,2-Dicarboxyethyl)-AMP => AMP + Fumarate | cytoplasm | 4.3.2.2 | maker_Scaffold_690-augustus-gene-0.44 | -
1-(5'-Phosphoribosyl)-5-amino-4-(N-succinocarboxamide)-imidazole AMP-lyase | (S)-2-[5-Amino-1-(5-phospho-D-ribosyl)imidazole-4-carboxamido]succinate <=> 5-Amino-1-(5-Phospho-D-ribosyl)imidazole-4-carboxamide + Fumarate | cytoplasm | 4.3.2.2 | maker_Scaffold_21-augustus-gene-0.94 | -
phosphoribosylaminoimidazolecarboxamide formyltransferase | 10-Formyltetrahydrofolate + 5-Amino-1-(5-Phospho-D-ribosyl)imidazole-4-carboxamide <=> 5-Formamido-1-(5-phospho-D-ribosyl)imidazole-4-carboxamide + 5,6,7,8-Tetrahydrofolate | cytoplasm | 2.1.2.3 | maker_Scaffold_166-snap-gene-0.274 | -
IMP cyclohydrolase | 5-Formamido-1-(5-phospho-D-ribosyl)imidazole-4-carboxamide <=> H2O + IMP | cytoplasm | 2.1.2.3, 3.5.4.10 | maker_Scaffold_166-snap-gene-0.274 | -
IMP-5'-nucleotidase | H2O + IMP => Inosine + Phosphate | cytoplasm | 3.1.3.5 | maker_Scaffold_336-augustus-gene-0.62 or maker_Scaffold_1250-snap-gene-0.72 | -
IMP dehydrogenase | H2O + IMP + Nicotinamide adenine dinucleotide => H+ + Nicotinamide adenine dinucleotide - reduced + Xanthosine 5'-phosphate | cytoplasm | 1.1.1.205 | genemark_Scaffold_1744-abinit-gene-0.8 | -
GMP synthase, cytosol | ATP + Ammonium + Xanthosine 5'-phosphate => AMP + GMP + 2 H+ + Diphosphate | cytoplasm | 6.3.4.1, 6.3.5.2 | maker_Scaffold_472-augustus-gene-0.38 | -
ATP:GMP phosphotransferase | ATP + GMP => ADP + GDP | cytoplasm | 2.7.4.8 | maker_Scaffold_64-snap-gene-0.297 | -
GMP-5'-nucleotidase | GMP + H2O => Guanosine + H+ + Phosphate | cytoplasm | 3.1.3.5 | maker_Scaffold_336-augustus-gene-0.62 or maker_Scaffold_1250-snap-gene-0.72 | -
ribosylpyrimidine nucleosidase | Guanosine + H2O => Guanine + D-Ribose | cytoplasm | 3.2.2.8 | genemark_Scaffold_851-abinit-gene-0.10 | -
GMP:diphosphate 5-phospho-alpha-D-ribosyltransferase | Guanine + H+ + 5-Phospho-alpha-D-ribose 1-diphosphate <=> GMP + Diphosphate | cytoplasm | 2.4.2.8, 2.4.2.7 | augustus_masked_Scaffold_311-abinit-gene-0.9 | -
guanine deaminase | Guanine + 2 H+ + H2O => Ammonium + Xanthine | cytoplasm | 3.5.4.3 | maker_Scaffold_1792-augustus-gene-0.39 | -
xanthine dehydrogenase | H2O + Nicotinamide adenine dinucleotide + Xanthine => H+ + Nicotinamide adenine dinucleotide - reduced + Urate | cytoplasm | 1.17.1.4 | - | -
XMP:pyrophosphate phosphoribosyltransferase | 5-Phospho-alpha-D-ribose 1-diphosphate + Xanthine <=> Diphosphate + Xanthosine 5'-phosphate | cytoplasm | 2.4.2.8 | augustus_masked_Scaffold_311-abinit-gene-0.9 | -
GMP synthase (glutamine-hydrolysing), cytosol | ATP + L-Glutamine + H2O + Xanthosine 5'-phosphate => AMP + L-Glutamate + GMP + 2 H+ + Diphosphate | cytoplasm | 6.3.4.1, 6.3.5.2 | maker_Scaffold_472-augustus-gene-0.38 | -
XMP-5'-nucleotidase | H2O + Xanthosine 5'-phosphate => Phosphate + Xanthosine | cytoplasm | 3.1.3.5 | maker_Scaffold_336-augustus-gene-0.62 or maker_Scaffold_1250-snap-gene-0.72 | -
Xanthosine ribohydrolase | H2O + Xanthosine => D-Ribose + Xanthine | cytoplasm | 3.2.2.1 | genemark_Scaffold_851-abinit-gene-0.10 | -
phosphoribosylglycinamide formyltransferase, cytosol | 10-Formyltetrahydrofolate + N1-(5-Phospho-D-ribosyl)glycinamide <=> N2-Formyl-N1-(5-phospho-D-ribosyl)glycinamide + H+ + 5,6,7,8-Tetrahydrofolate | cytoplasm | 2.1.2.2 | maker_Scaffold_266-augustus-gene-0.188 | -
phosphoribosylformylglycinamidine synthase | ATP + N2-Formyl-N1-(5-phospho-D-ribosyl)glycinamide + L-Glutamine + H2O => ADP + 2-(Formamido)-N1-(5-phospho-D-ribosyl)acetamidine + L-Glutamate + H+ + Phosphate | cytoplasm | 6.3.5.3 | maker_Scaffold_231-snap-gene-0.40 | -
phosphoribosylformylglycinamidine cyclo-ligase | ATP + 2-(Formamido)-N1-(5-phospho-D-ribosyl)acetamidine => ADP + 5-amino-1-(5-phospho-D-ribosyl)imidazole + Phosphate | cytoplasm | 6.3.3.1 | maker_Scaffold_766-augustus-gene-0.39 | -
phosphoribosylaminoimidazole carboxylase, cytosol | 5-amino-1-(5-phospho-D-ribosyl)imidazole + CO2 <=> 5-amino-1-(5-phospho-D-ribosyl)imidazole-4-carboxylate + 2 H+ | cytoplasm | 4.1.1.21 | genemark_Scaffold_1033-abinit-gene-0.18 | -
phosphoribosylaminoimidazolesuccinocarboxamide synthase, cytosol | 5-amino-1-(5-phospho-D-ribosyl)imidazole-4-carboxylate + L-Aspartate + ATP => (S)-2-[5-Amino-1-(5-phospho-D-ribosyl)imidazole-4-carboxamido]succinate + ADP + H+ + Phosphate | cytoplasm | 6.3.2.6 | genemark_Scaffold_1494-abinit-gene-0.4 | -
xanthine dehydrogenase | H2O + Hypoxanthine + Nicotinamide adenine dinucleotide => H+ + Nicotinamide adenine dinucleotide - reduced + Xanthine | cytoplasm | 1.17.1.4 | - | -
adenosine kinase | Adenosine + ATP => ADP + AMP + H+ | cytoplasm | 2.7.1.20 | maker_Scaffold_85-augustus-gene-0.54 | -
Adenosine ribohydrolase | Adenosine + H2O => Adenine + D-Ribose | cytoplasm | 3.2.2.8 | genemark_Scaffold_851-abinit-gene-0.10 | -
AMP:diphosphate phospho-D-ribosyltransferase | Adenine + 5-Phospho-alpha-D-ribose 1-diphosphate <=> AMP + Diphosphate | cytoplasm | 2.4.2.7, 2.4.2.8 | augustus_masked_Scaffold_311-abinit-gene-0.9 | -
AMP deaminase | AMP + H+ + H2O => IMP + Ammonium | cytoplasm | 3.5.4.6 | maker_Scaffold_1254-snap-gene-0.51 | -
ADP-ribose diphosphatase | ADPribose + H2O => AMP + 2 H+ + alpha-D-Ribose 5-phosphate | cytoplasm | 3.6.1.13 | maker_Scaffold_111-augustus-gene-0.47 | -
ribose-phosphate diphosphokinase | ATP + alpha-D-Ribose 5-phosphate => AMP + H+ + 5-Phospho-alpha-D-ribose 1-diphosphate | cytoplasm | 2.7.6.1 | genemark_Scaffold_593-abinit-gene-0.22 or genemark_Scaffold_565-abinit-gene-0.15 | -
5-phosphoribosylamine:diphosphate phospho-alpha-D-ribosyltransferase (glutamate-amidating) | L-Glutamine + H2O + 5-Phospho-alpha-D-ribose 1-diphosphate => L-Glutamate + Diphosphate + 5-Phospho-beta-D-ribosylamine | cytoplasm | 2.4.2.14 | maker_Scaffold_719-augustus-gene-0.120 | -
phosphoribosylamine---glycine ligase | ATP + Glycine + 5-Phospho-beta-D-ribosylamine => ADP + N1-(5-Phospho-D-ribosyl)glycinamide + 2 H+ + Phosphate | cytoplasm | 6.3.4.13 | - | -
ATP:AMP phosphotransferase | AMP + ATP => 2 ADP | cytoplasm | 2.7.4.3 | genemark_Scaffold_822-abinit-gene-0.6 | -
ATP:AMP phosphotransferase, chloroplast | AMP + ATP => 2 ADP | chloroplast | 2.7.4.3 | maker_Scaffold_2257-snap-gene-0.9 | -
ATP:AMP phosphotransferase, mitochondria | AMP + ATP => 2 ADP | mitochondrion | 2.7.4.3 | genemark_Scaffold_822-abinit-gene-0.6 | -
ATP:dAMP phosphotransferase | ATP + dAMP => ADP + dADP | cytoplasm | 2.7.4.3 | genemark_Scaffold_822-abinit-gene-0.6 | -
nucleoside-diphosphate kinase | ATP + dADP => ADP + dATP | cytoplasm | 2.7.4.6 | maker_Scaffold_431-augustus-gene-0.25 | -
ATP:dAMP phosphotransferase, chloroplast | ATP + dAMP => ADP + dADP | chloroplast | 2.7.4.3 | maker_Scaffold_2257-snap-gene-0.9 | -
ATP:dAMP phosphotransferase, mitochondria | ATP + dAMP => ADP + dADP | mitochondrion | 2.7.4.3 | maker_Scaffold_2257-snap-gene-0.9 | -
dATP:pyruvate 2-O-phosphotransferase | dADP + H+ + Phosphoenolpyruvate => dATP + Pyruvate | mitochondrion | 2.7.1.40 | maker_Scaffold_138-augustus-gene-0.87 | -
nucleoside-diphosphate kinase, mitochondria | ATP + dADP => ADP + dATP | mitochondrion | 2.7.4.6 | maker_Scaffold_431-augustus-gene-0.25 | -
ATP:dGDP phosphotransferase, mitochondria | ATP + dGDP + H+ => ADP + dGTP | mitochondrion | 2.7.4.6 | maker_Scaffold_431-augustus-gene-0.25 | -
ATP:GDP phosphotransferase | ATP + GDP => ADP + GTP | cytoplasm | 2.7.4.6 | maker_Scaffold_431-augustus-gene-0.25 | -
ATP:GDP phosphotransferase, mitochondria | ATP + GDP + H+ => ADP + GTP | mitochondrion | 2.7.4.6 | maker_Scaffold_431-augustus-gene-0.25 | -
ATP:IDP phosphotransferase | ATP + IDP => ADP + ITP | cytoplasm | 2.7.4.6 | maker_Scaffold_431-augustus-gene-0.25 | -
Inosine 5'-triphosphate pyrophosphohydrolase | H2O + ITP => H+ + IMP + Diphosphate | cytoplasm | 3.6.1.19 | - | -
ATP:IDP phosphotransferase, mitochondria | ATP + IDP => ADP + ITP | mitochondrion | 2.7.4.6 | maker_Scaffold_431-augustus-gene-0.25 | -
ATP phosphohydrolase | ATP + H2O => ADP + H+ + Phosphate | cytoplasm | 3.6.1.5, 3.6.1.3, 3.6.1.15 | maker_Scaffold_755-augustus-gene-0.60 or maker_Scaffold_900-augustus-gene-0.32 or genemark_Scaffold_651-abinit-gene-0.33 | -
ATP phosphohydrolase, mitochondria | ATP + H2O => ADP + H+ + Phosphate | mitochondrion | 3.6.1.5, 3.6.1.3, 3.6.1.15 | maker_Scaffold_755-augustus-gene-0.60 or maker_Scaffold_900-augustus-gene-0.32 or genemark_Scaffold_651-abinit-gene-0.33 | -
2'-Deoxyadenosine 5'-monophosphate phosphohydrolase | dAMP + H2O <=> Deoxyadenosine + Phosphate | cytoplasm | 3.1.3.5 | maker_Scaffold_336-augustus-gene-0.62 or maker_Scaffold_1250-snap-gene-0.72 | -
adenosine deaminase | Deoxyadenosine + H+ + H2O => Deoxyinosine + Ammonium | cytoplasm | 3.5.4.4 | maker_Scaffold_1254-snap-gene-0.51 | -
2'-Deoxyadenosine 5'-diphosphate:oxidized-thioredoxin 2'-oxidoreductase | ADP + Reduced thioredoxin => dADP + H2O + Oxidized thioredoxin | cytoplasm | 1.17.4.1 | (augustus_masked_Scaffold_13-abinit-gene-0.17 and genemark_Scaffold_704-abinit-gene-0.31 and genemark_Scaffold_24-abinit-gene-0.26) or (augustus_masked_Scaffold_13-abinit-gene-0.17 and genemark_Scaffold_704-abinit-gene-0.31 and augustus_masked_Scaffold_89-abinit-gene-1.30) | -
2'-Deoxyguanosine 5'-diphosphate:oxidized-thioredoxin 2'-oxidoreductase | GDP + Reduced thioredoxin => dGDP + H2O + Oxidized thioredoxin | cytoplasm | 1.17.4.1 | (augustus_masked_Scaffold_13-abinit-gene-0.17 and genemark_Scaffold_704-abinit-gene-0.31 and genemark_Scaffold_24-abinit-gene-0.26) or (augustus_masked_Scaffold_13-abinit-gene-0.17 and genemark_Scaffold_704-abinit-gene-0.31 and augustus_masked_Scaffold_89-abinit-gene-1.30) | -
dGTP:pyruvate 2-O-phosphotransferase, cytosol | dGDP + H+ + Phosphoenolpyruvate => dGTP + Pyruvate | cytoplasm | 2.7.1.40 | maker_Scaffold_138-augustus-gene-0.87 | -
2'-Deoxyguanosine 5'-triphosphate diphosphohydrolase | dGTP + H2O => dGMP + H+ + Diphosphate | cytoplasm | 3.6.1.19 | - | -
ATP:dGMP phosphotransferase | ATP + dGMP => ADP + dGDP | cytoplasm | 2.7.4.8 | maker_Scaffold_64-snap-gene-0.297 | -
ATP:dGDP phosphotransferase | ATP + dGDP => ADP + dGTP | cytoplasm | 2.7.4.6 | maker_Scaffold_431-augustus-gene-0.25 | -
2'-Deoxyguanosine 5'-monophosphate phosphohydrolase | dGMP + H2O <=> Deoxyguanosine + Phosphate | cytoplasm | 3.1.3.5 | maker_Scaffold_336-augustus-gene-0.62 or maker_Scaffold_1250-snap-gene-0.72 | -
2'-Deoxyguanosine 5'-triphosphate:oxydized-thioredoxin 2'-oxidoreductase | GTP + Reduced thioredoxin => dGTP + H2O + Oxidized thioredoxin | cytoplasm | 1.17.4.2 | - | -
GDP-apyrase | GDP + H2O => GMP + H+ + Phosphate | cytoplasm | 3.6.1.5 | genemark_Scaffold_651-abinit-gene-0.33 | -
GTP-apyrase | GTP + H2O => GDP + H+ + Phosphate | cytoplasm | 3.6.1.5 | genemark_Scaffold_651-abinit-gene-0.33 | -
ATP:GTP 3'-diphosphotransferase | ATP + GTP <=> AMP + Guanosine 3'-diphosphate 5'-triphosphate | cytoplasm | 2.7.6.5 | maker_Scaffold_84-augustus-gene-0.105 or genemark_Scaffold_1342-abinit-gene-0.1 or maker_Scaffold_84-snap-gene-0.113 | -
Guanosine 3'-diphosphate 5'-triphosphate 5'-phosphohydrolase | Guanosine 3'-diphosphate 5'-triphosphate + H2O <=> 2 H+ + Phosphate + Guanosine 3',5'-bis(diphosphate) | cytoplasm | 3.6.1.11, 3.6.1.40 | - | -
guanosine-3',5'-bis(diphosphate) 3'-diphosphatase | H2O + Guanosine 3',5'-bis(diphosphate) <=> GDP + Diphosphate | cytoplasm | 3.1.7.2 | maker_Scaffold_84-snap-gene-0.113 or maker_Scaffold_84-augustus-gene-0.105 | -
GTP:pyruvate 2-O-phosphotransferase, Cytosol | GDP + H+ + Phosphoenolpyruvate => GTP + Pyruvate | cytoplasm | 2.7.1.40 | maker_Scaffold_138-augustus-gene-0.87 | -
GTP:pyruvate 2-O-phosphotransferase, mitochondria | GDP + 2 H+ + Phosphoenolpyruvate => GTP + Pyruvate | mitochondrion | 2.7.1.40 | maker_Scaffold_138-augustus-gene-0.87 | -
guanylate cyclase | GTP => 3',5'-Cyclic GMP + H+ + Diphosphate | cytoplasm | 4.6.1.2, 4.6.1.1 | maker_Scaffold_903-augustus-gene-0.16 | -
Guanosine 3',5'-cyclic phosphate 5'-nucleotidohydrolase | 3',5'-Cyclic GMP + H2O => GMP | cytoplasm | 3.1.4.17 | maker_Scaffold_123-augustus-gene-0.216 | -
IDP-apyrase | H2O + IDP => H+ + IMP + Phosphate | cytoplasm | 3.6.1.5 | genemark_Scaffold_651-abinit-gene-0.33 | -
IMP dehydrogenase, mitochondria | H2O + IMP + Nicotinamide adenine dinucleotide => H+ + Nicotinamide adenine dinucleotide - reduced + Xanthosine 5'-phosphate | mitochondrion | 1.1.1.205 | genemark_Scaffold_1744-abinit-gene-0.8 | -
GMP synthase (glutamine-hydrolysing), mitochondria | ATP + L-Glutamine + H2O + Xanthosine 5'-phosphate => AMP + L-Glutamate + GMP + 4 H+ + Diphosphate | mitochondrion | 6.3.4.1, 6.3.5.2 | maker_Scaffold_472-augustus-gene-0.38 | -
GMP synthase, mitochondria | ATP + Ammonium + Xanthosine 5'-phosphate => AMP + GMP + 4 H+ + Diphosphate | mitochondrion | 6.3.4.1, 6.3.5.2 | maker_Scaffold_472-augustus-gene-0.38 | -
ITP-apyrase | H+ + IDP + Phosphate => H2O + ITP | cytoplasm | 3.6.1.5 | genemark_Scaffold_651-abinit-gene-0.33 | -
nucleoside-triphosphate diphosphatase (GTP) | GTP + H2O => GMP + H+ + Diphosphate | cytoplasm | 3.6.1.19 | - | -
nucleoside-triphosphate diphosphatase (XTP) | H2O + XTP => H+ + Diphosphate + Xanthosine 5'-phosphate | cytoplasm | 3.6.1.19 | - | -
phosphoribosylamine---glycine ligase, chloroplast | ATP + Glycine + 5-Phospho-beta-D-ribosylamine => ADP + N1-(5-Phospho-D-ribosyl)glycinamide + H+ + Phosphate | chloroplast | 6.3.4.13 | - | -
phosphoribosylformylglycinamidine synthase, chloroplast | ATP + N2-Formyl-N1-(5-phospho-D-ribosyl)glycinamide + L-Glutamine + H2O => ADP + 2-(Formamido)-N1-(5-phospho-D-ribosyl)acetamidine + L-Glutamate + H+ + Phosphate | chloroplast | 6.3.5.3 | maker_Scaffold_231-snap-gene-0.40 | -
phosphoribosylformylglycinamidine cyclo-ligase, chloroplast | ATP + 2-(Formamido)-N1-(5-phospho-D-ribosyl)acetamidine => ADP + 5-amino-1-(5-phospho-D-ribosyl)imidazole + H+ + Phosphate | chloroplast | 6.3.3.1 | maker_Scaffold_766-augustus-gene-0.39 | -
phosphoribosylaminoimidazole carboxylase, chloroplast | 5-amino-1-(5-phospho-D-ribosyl)imidazole + CO2 <=> 5-amino-1-(5-phospho-D-ribosyl)imidazole-4-carboxylate + H+ | chloroplast | 4.1.1.21 | genemark_Scaffold_1033-abinit-gene-0.18 | -
phosphoribosylaminoimidazolesuccinocarboxamide synthase, chloroplast | 5-amino-1-(5-phospho-D-ribosyl)imidazole-4-carboxylate + L-Aspartate + ATP => (S)-2-[5-Amino-1-(5-phospho-D-ribosyl)imidazole-4-carboxamido]succinate + ADP + H+ + Phosphate | chloroplast | 6.3.2.6 | genemark_Scaffold_1494-abinit-gene-0.4 | -
ribonucleoside-triphosphate reductase | ATP + Reduced thioredoxin => dATP + H2O + Oxidized thioredoxin | cytoplasm | 1.17.4.2 | - | -
sulfate adenylyltransferase | ATP + H+ + Sulfate => Adenosine 5'-phosphosulfate + Diphosphate | cytoplasm | 2.7.7.4 | genemark_Scaffold_963-abinit-gene-0.1 or maker_Scaffold_465-augustus-gene-0.66 | -
ATP:adenylylsulfate 3'-phosphotransferase | Adenosine 5'-phosphosulfate + ATP => ADP + H+ + 3'-Phosphoadenylyl sulfate | cytoplasm | 2.7.1.25 | augustus_masked_Scaffold_2722-abinit-gene-0.0 | -
3'-Phosphoadenylylsulfate:protein-tyrosine O-sulfotransferase | 3'-Phosphoadenylyl sulfate + L-Tyrosine => Adenosine 3',5'-bisphosphate + Protein L-tyrosine sulfate | cytoplasm | 2.8.2.20 | genemark_Scaffold_1094-abinit-gene-0.9 or genemark_Scaffold_2486-abinit-gene-0.4 | -
Adenosine 3',5'-bisphosphate 3'-phosphohydrolase | H2O + Adenosine 3',5'-bisphosphate => AMP + Phosphate | cytoplasm | 3.1.3.7 | genemark_Scaffold_588-abinit-gene-0.8 or maker_Scaffold_588-augustus-gene-0.31 | -
urate oxidase | H2O + O2 + Urate => 5-Hydroxyisourate + H+ + Hydrogen peroxide | mitochondrion | 1.7.3.3 | augustus_masked_Scaffold_875-abinit-gene-0.20 | -
hydroxyisourate hydrolase | 5-Hydroxyisourate + H2O => 5-Hydroxy-2-oxo-4-ureido-2,5-dihydro-1H-imidazole-5-carboxylate | mitochondrion | 3.5.2.17 | maker_Scaffold_477-snap-gene-0.90 | -
allantoin synthetase | 5-Hydroxy-2-oxo-4-ureido-2,5-dihydro-1H-imidazole-5-carboxylate => Allantoin + CO2 + H+ | mitochondrion | - | - | -
(S)(+)-allantoin amidohydrolase | Allantoin + H+ + H2O => Allantoate | mitochondrion | 3.5.2.5 | maker_Scaffold_1405-augustus-gene-0.123 | -
allantoate amidinohydrolase | Allantoate + H+ + H2O <=> (-)-Ureidoglycolate + Urea | mitochondrion | 3.5.3.4 | - | -
ureidoglycine aminohydrolase | H+ + H2O + Ureidoglycine <=> Ammonium + (-)-Ureidoglycolate | mitochondrion | 3.5.3.9 | maker_Scaffold_311-snap-gene-0.79 | -
allantoate amidinohydrolase (decarboxylating) | Allantoate + H+ + H2O => CO2 + Ammonium + Ureidoglycine | mitochondrion | 3.5.3.9 | maker_Scaffold_311-snap-gene-0.79 | -
bis(5-nucleosyl)-tetraphosphatase (symmetrical) | H2O + ap4a => 2 ADP + 2 H+ | cytoplasm | 3.6.1.41 | - | -

Genes: maker_Scaffold_690-augustus-gene-0.44, augustus_masked_Scaffold_2722-abinit-gene-0.0, maker_Scaffold_1254-snap-gene-0.51, maker_Scaffold_85-augustus-gene-0.54, genemark_Scaffold_651-abinit-gene-0.33, genemark_Scaffold_851-abinit-gene-0.10, maker_Scaffold_248-augustus-gene-0.126, maker_Scaffold_138-augustus-gene-0.87, maker_Scaffold_64-snap-gene-0.297, maker_Scaffold_21-augustus-gene-0.94, maker_Scaffold_336-augustus-gene-0.62, maker_Scaffold_1250-snap-gene-0.72, maker_Scaffold_123-augustus-gene-0.216, augustus_masked_Scaffold_311-abinit-gene-0.9, maker_Scaffold_111-augustus-gene-0.47, maker_Scaffold_311-snap-gene-0.79, genemark_Scaffold_822-abinit-gene-0.6, maker_Scaffold_2257-snap-gene-0.9, maker_Scaffold_431-augustus-gene-0.25, maker_Scaffold_1405-augustus-gene-0.123, maker_Scaffold_755-augustus-gene-0.60, maker_Scaffold_900-augustus-gene-0.32, genemark_Scaffold_588-abinit-gene-0.8, maker_Scaffold_588-augustus-gene-0.31, augustus_masked_Scaffold_13-abinit-gene-0.17, genemark_Scaffold_704-abinit-gene-0.31, genemark_Scaffold_24-abinit-gene-0.26, augustus_masked_Scaffold_89-abinit-gene-1.30, maker_Scaffold_166-snap-gene-0.274, maker_Scaffold_266-augustus-gene-0.188, maker_Scaffold_84-snap-gene-0.113, maker_Scaffold_84-augustus-gene-0.105, maker_Scaffold_472-augustus-gene-0.38, genemark_Scaffold_1342-abinit-gene-0.1, maker_Scaffold_903-augustus-gene-0.16, maker_Scaffold_1792-augustus-gene-0.39, maker_Scaffold_477-snap-gene-0.90, genemark_Scaffold_1744-abinit-gene-0.8, genemark_Scaffold_1094-abinit-gene-0.9, genemark_Scaffold_2486-abinit-gene-0.4, genemark_Scaffold_1033-abinit-gene-0.18, genemark_Scaffold_1494-abinit-gene-0.4, maker_Scaffold_719-augustus-gene-0.120, maker_Scaffold_766-augustus-gene-0.39, maker_Scaffold_231-snap-gene-0.40, genemark_Scaffold_593-abinit-gene-0.22, genemark_Scaffold_565-abinit-gene-0.15, genemark_Scaffold_963-abinit-gene-0.1, maker_Scaffold_465-augustus-gene-0.66, augustus_masked_Scaffold_875-abinit-gene-0.20